One subsystem of ah2.chip8.200301_constrained (YahyaFarooqi/AntiGEM), a genome-scale metabolic model of Bacillus subtilis subsp. subtilis str. 168: 17 reactions and 10 genes.
The model file names no subsystems; reactions are grouped by the subsystem or pathway that their identifiers have in BiGG, VMH, KEGG or MetaCyc, so a group may be only a fragment of its pathway.

1. Acetyl-CoA C-acyltransferase (butanoyl-CoA) (r), EC 2.3.1.9, 2.3.1.16
   Acetyl-CoA + Butanoyl-CoA -> 3-Oxohexanoyl-CoA + CoA  (cytosol)
   Genes: fadA
   Rhea 31114, 31113; KEGG R01177; MetaNetX MNXR95196

2. 3-hydroxyacyl-CoA dehydrogenase (3-oxohexanoyl-CoA), EC 1.1.1.35, 1.1.1.211
   3-Oxohexanoyl-CoA + H+ + NADH -> (S)-3-Hydroxyhexanoyl-CoA + NAD+  (cytosol)
   Genes: fadN
   Rhea 31145, 31144; KEGG R04748; MetaNetX MNXR100543

3. 3-hydroxyacyl-CoA dehydratase (3-hydroxyhexanoyl-CoA), EC 4.2.1.17, 4.2.1.74
   (S)-3-Hydroxyhexanoyl-CoA -> H2O + Trans-Hex-2-enoyl-CoA  (cytosol)
   Genes: fadB or ldeF
   Rhea 30548, 30547; KEGG R04749; MetaNetX MNXR97886

4. Acetyl-CoA C-acyltransferase (hexanoyl-CoA) (r), EC 2.3.1.9
   Acetyl-CoA + Hexanoyl-CoA (n-C6:0CoA) -> 3-Oxooctanoyl-CoA + CoA  (cytosol)
   Genes: fadA
   MetaNetX MNXR95197

5. 3-hydroxyacyl-CoA dehydrogenase (3-oxooctanoyl-CoA), EC 1.1.1.35, 1.1.1.211
   3-Oxooctanoyl-CoA + H+ + NADH -> (S)-3-Hydroxyoctanoyl-CoA + NAD+  (cytosol)
   Genes: fadN
   Rhea 31196, 31198; KEGG R04745; MetaNetX MNXR100544

6. 3-hydroxyacyl-CoA dehydratase (3-hydroxyoctanoyl-CoA), EC 4.2.1.17, 4.2.1.74
   (S)-3-Hydroxyoctanoyl-CoA -> H2O + Trans-Oct-2-enoyl-CoA  (cytosol)
   Genes: ldeF or fadB
   Rhea 31202, 31200; KEGG R04746; MetaNetX MNXR97888

7. Acetyl-CoA C-acyltransferase (octanoyl-CoA) (r), EC 2.3.1.9, 2.3.1.16
   Acetyl-CoA + Octanoyl-CoA (n-C8:0CoA) -> 3-Oxodecanoyl-CoA + CoA  (cytosol)
   Genes: fadA
   Rhea 31087, 31089; KEGG R03778; MetaNetX MNXR95198

8. 3-hydroxyacyl-CoA dehydrogenase (3-oxodecanoyl-CoA), EC 1.1.1.35, 1.1.1.211
   3-Oxodecanoyl-CoA + H+ + NADH -> (S)-3-Hydroxydecanoyl-CoA + NAD+  (cytosol)
   Genes: fadN
   Rhea 31190, 31187; KEGG R04743; MetaNetX MNXR100545

9. 3-hydroxyacyl-CoA dehydratase (3-hydroxydecanoyl-CoA), EC 4.2.1.17, 4.2.1.74
   (S)-3-Hydroxydecanoyl-CoA -> Trans-Dec-2-enoyl-CoA + H2O  (cytosol)
   Genes: ldeF or fadB
   Rhea 31193, 31191; KEGG R04744; MetaNetX MNXR97889

10. Acetyl-CoA C-acyltransferase (tetradecanoyl-CoA) (r), EC 2.3.1.9, 2.3.1.16, 2.3.1.155
   Acetyl-CoA + Tetradecanoyl-CoA (n-C14:0CoA) -> 3-Oxohexadecanoyl-CoA + CoA  (cytosol)
   Genes: fadA
   Rhea 18163, 18164; KEGG R03991; MetaNetX MNXR95203

11. 3-hydroxyacyl-CoA dehydrogenase (3-oxohexadecanoyl-CoA), EC 1.1.1.35, 1.1.1.211
   3-Oxohexadecanoyl-CoA + H+ + NADH -> (S)-3-Hydroxyhexadecanoyl-CoA + NAD+  (cytosol)
   Genes: fadN
   Rhea 31161, 31160; KEGG R04737; MetaNetX MNXR100548

12. 3-hydroxyacyl-CoA dehydratase (3-hydroxyhexadecanoyl-CoA), EC 4.2.1.17, 4.2.1.74
   (S)-3-Hydroxyhexadecanoyl-CoA -> H2O + Trans-Hexadec-2-enoyl-CoA  (cytosol)
   Genes: ldeF or fadB
   Rhea 31163, 31166; KEGG R04738; MetaNetX MNXR97892

13. Acetyl-CoA C-acetyltransferase, EC 2.3.1.9
   2 Acetyl-CoA -> Acetoacetyl-CoA + CoA  (cytosol)
   Genes: mmgA
   Rhea 21038, 21037; KEGG R00238; MetaNetX MNXR95194

14. Acetyl-CoA carboxylase, EC 6.4.1.2
   Acetyl-CoA + ATP + Bicarbonate -> ADP + H+ + Malonyl CoA + Phosphate  (cytosol)
   Genes: accA and accD and accB and accC and birA
   Rhea 11308, 11311; KEGG R00742; MetaNetX MNXR95219

15. 3-hydroxyacyl-CoA dehydrogenase (3-oxododecanoyl-CoA), EC 1.1.1.35, 1.1.1.211
   3-Oxododecanoyl-CoA + H+ + NADH -> (S)-3-Hydroxydodecanoyl-CoA + NAD+  (cytosol)
   Genes: fadN
   Rhea 31182, 31181; KEGG R04741; MetaNetX MNXR100546

16. 3-hydroxyacyl-CoA dehydrogenase (3-oxotetradecanoyl-CoA), EC 1.1.1.35, 1.1.1.211
   3-Oxotetradecanoyl-CoA + H+ + NADH -> (S)-3-Hydroxytetradecanoyl-CoA + NAD+  (cytosol)
   Genes: fadN
   Rhea 31169, 31167; KEGG R04739; MetaNetX MNXR100547

17. 3-hydroxyacyl-CoA dehydratase (3-hydroxytetradecanoyl-CoA), EC 4.2.1.17, 4.2.1.74
   (S)-3-Hydroxytetradecanoyl-CoA -> H2O + Trans-Tetradec-2-enoyl-CoA  (cytosol)
   Genes: ldeF or fadB
   Rhea 31173, 31171; KEGG R04740; MetaNetX MNXR97891

Genes: fadA, mmgA, accA, accD, accB, accC, birA, fadN, fadB, ldeF

Subsystem: Membrane Lipid Metabolism